Beta oxidation of di-unsaturated fatty acids (n-6) (mitochondrial) in Homo sapiens
Subsystem of blankName (saracardoso/Metabolic_Models), a genome-scale metabolic model of Homo sapiens. It holds 19 reactions and 16 genes.

reaction | equation | compartment | EC | gene rule | PMID
MAR03275 | FAD + linoleoyl-CoA -> FADH2 + trans,cis,cis-2,9,12-octadecatrienoyl-CoA | mitochondria | 1.3.8.7, 1.3.8.8, 1.3.8.9, 1.3.99.- | ACADVL or ACADL or ACADM or ACAD9 | 8973539, 10407780, 11356167
MAR03277 | H2O + trans,cis,cis-2,9,12-octadecatrienoyl-CoA -> (3S)-3-hydroxylinoleoyl-CoA | mitochondria | 4.2.1.17 | HADHA and EHHADH and ECHS1 | 9920399, 10407780, 7923814, 9568246
MAR03278 | (3S)-3-hydroxylinoleoyl-CoA + NAD+ -> 3-oxolinoleoyl-CoA + H+ + NADH | mitochondria | 1.1.1.35, 1.1.1.211 | HSD17B10 and HADHA and HADH | 7846063
MAR03279 | 3-oxolinoleoyl-CoA + CoA -> acetyl-CoA + cis,cis-palmito-7,10-dienoyl-CoA | mitochondria | 2.3.1.16, 1.1.1.211 | HADHA and HADHB and ACAA2 | 10407780, 9920399, 7923814, 9568246
MAR03280 | cis,cis-palmito-7,10-dienoyl-CoA + FAD -> FADH2 + trans,cis,cis-2,7,10-hexadecatrienoyl-CoA | mitochondria | 1.3.8.7, 1.3.8.8, 1.3.8.9, 1.3.99.- | ACADVL or ACADL or ACADM or ACAD9 | 8973539, 10407780, 11356167
MAR03281 | H2O + trans,cis,cis-2,7,10-hexadecatrienoyl-CoA -> (3S)-3-hydroxy-cis,cis-palmito-7,10-dienoyl-CoA | mitochondria | 4.2.1.17 | HADHA and EHHADH and ECHS1 | 9920399, 9568246, 7923814, 10407780, 7775433, 10407780
MAR03282 | (3S)-3-hydroxy-cis,cis-palmito-7,10-dienoyl-CoA + NAD+ -> 3-oxo-cis,cis-7,10-hexadecadienoyl-CoA + H+ + NADH | mitochondria | 1.1.1.35, 1.1.1.211 | HSD17B10 and HADHA and HADH | 10407780, 7775433
MAR03283 | 3-oxo-cis,cis-7,10-hexadecadienoyl-CoA + CoA -> acetyl-CoA + cis,cis-myristo-5,8-dienoyl-CoA | mitochondria | 2.3.1.16, 1.1.1.211 | HADHA and HADHB and ACAA2 | 10407780, 9568246, 7923814, 9920399, 7775433, 10407780
MAR03284 | cis,cis-myristo-5,8-dienoyl-CoA + FAD -> FADH2 + trans-2-cis,cis-5,8-tetradecatrienoyl-CoA | mitochondria | 1.3.8.7, 1.3.8.8, 1.3.8.9, 1.3.99.- | ACADVL or ACADL or ACADM or ACAD9 | 8973539, 10407780, 11356167
MAR03285 | H2O + trans-2-cis,cis-5,8-tetradecatrienoyl-CoA -> 3(S)-hydroxy-(5Z,8Z)-tetradecadienoyl-CoA | mitochondria | 4.2.1.17 | HADHA and EHHADH and ECHS1 | -
MAR03286 | 3(S)-hydroxy-(5Z,8Z)-tetradecadienoyl-CoA + NAD+ -> 3-oxo-cis,cis-5,8-tetradecadienoyl-CoA + H+ + NADH | mitochondria | 1.1.1.35, 1.1.1.211 | HSD17B10 and HADHA and HADH | -
MAR03287 | 3-oxo-cis,cis-5,8-tetradecadienoyl-CoA + CoA -> acetyl-CoA + cis,cis-3,6-dodecadienoyl-CoA | mitochondria | 2.3.1.16, 1.1.1.211 | HADHA and HADHB and ACAA2 | -
MAR03288 | cis,cis-3,6-dodecadienoyl-CoA -> trans,cis-lauro-2,6-dienoyl-CoA | mitochondria | 5.3.3.8, 5.3.3.- | ECH1 or ECI1 or ECI2 or EHHADH | 10407780
MAR03290 | H2O + trans,cis-lauro-2,6-dienoyl-CoA -> (3S)-3-hydroxydodec-cis-6-enoyl-CoA | mitochondria | 4.2.1.17 | HADHA and EHHADH and ECHS1 | 9920399, 10407780, 7923814, 9568246
MAR03292 | (3S)-3-hydroxydodec-cis-6-enoyl-CoA + NAD+ -> 3-oxolaur-6-cis-enoyl-CoA + H+ + NADH | mitochondria | 1.1.1.35, 1.1.1.211 | HSD17B10 and HADHA and HADH | -
MAR03293 | 3-oxolaur-6-cis-enoyl-CoA + CoA -> 4-cis-decenoyl-CoA + acetyl-CoA | mitochondria | 2.3.1.16, 1.1.1.211 | HADHA and HADHB and ACAA2 | 7923814, 9920399, 10407780, 9568246
MAR03294 | 4-cis-decenoyl-CoA + FAD -> 2-trans-4-cis-decadienoyl-CoA + FADH2 | mitochondria | 1.3.8.7, 1.3.8.8, 1.3.8.9, 1.3.99.- | ACADVL or ACADL or ACADM or ACAD9 | 8973539, 10407780, 11356167
MAR03296 | 2-trans-4-cis-decadienoyl-CoA + H+ + NADH -> NAD+ + trans-3-decenoyl-CoA | mitochondria | 1.3.1.34 | DECR1 or DECR2 | 7775433, 11356164
MAR03298 | (2E)-decenoyl-CoA <-> trans-3-decenoyl-CoA | mitochondria | 5.3.3.8 | ECI1 or ECI2 | 11356164, 7775433

Genes: ACADVL, ACADL, ACADM, ACAD9, HADHA, EHHADH, ECHS1, HSD17B10, HADH, HADHB, ACAA2, ECH1, ECI1, ECI2, DECR1, DECR2